Macromolecule biosynthesis in Buchnera aphidicola str. APS (Acyrthosiphon pisum)
Subsystem of Buchnera_aphidicola_str._APS_(Acyrthosiphon_pisum)_SEED_model (yw595/SEED), a genome-scale metabolic model of Buchnera aphidicola str. APS (Acyrthosiphon pisum). It holds 3 reactions and 97 genes.

1. Protein biosynthesis
   -> Protein biosynthesis  (cytosol)
   Genes: peg.417 and peg.372 and peg.373 and peg.375 and peg.376 and peg.503 and peg.504 and peg.465 and peg.87 and peg.88 and peg.548 and peg.346 and peg.511 and peg.424 and peg.228 and peg.62 and peg.534 and peg.535 and peg.536 and peg.121 and peg.306 and peg.23 and peg.336 and peg.303 and peg.236 and peg.149 and peg.151 and peg.110 and peg.111 and peg.135 and peg.136 and peg.125 and peg.127 and peg.128 and peg.129 and peg.130 and peg.388 and peg.280 and peg.44 and peg.45 and peg.46 and peg.73 and peg.352 and peg.360 and peg.472 and peg.473 and peg.475 and peg.476 and peg.477 and peg.478 and peg.480 and peg.481 and peg.482 and peg.483 and peg.484 and peg.485 and peg.486 and peg.487 and peg.488 and peg.489 and peg.490 and peg.491 and peg.492 and peg.493 and peg.494 and peg.495 and peg.496 and peg.497 and peg.498 and peg.499 and peg.500 and peg.382 and peg.239 and peg.379

2. DNA replication
   -> DNA replication  (cytosol)
   Genes: peg.235 and peg.120 and peg.425 and peg.276 and peg.340 and peg.460 and peg.72 and peg.179 and peg.61 and peg.519 and peg.20 and peg.21 and peg.22

3. RNA transcription
   -> RNA transcription  (cytosol)
   Genes: peg.60 and peg.42 and peg.43 and peg.253 and peg.381 and peg.250 and peg.364 and peg.66 and peg.24 and peg.474